Taurine and hypotaurine metabolism - Pseudomonas putida GB-1
KEGG pathway ppg00430
Organism: Pseudomonas putida GB-1 (Prokaryotes > Bacteria > other Gammaproteobacteria > Pseudomonas)
Projected from a reference pathway through KEGG orthologs, so not all of it need apply to this organism.
Class: Metabolism > Metabolism of other amino acids

## Reactions
* Acetyl-CoA <=> Acetyl phosphate. Acetyl-CoA + Orthophosphate <=> CoA + Acetyl phosphate (R00230, EC 2.3.1.8). Catalysed by phosphate acetyltransferase: PputGB1_0813.
* L-Glutamate => 2-Oxoglutarate. L-Glutamate + NAD+ + H2O <=> 2-Oxoglutarate + Ammonia + NADH + H+ (R00243, EC 1.4.1.2). Catalysed by glutamate dehydrogenase: PputGB1_1591.
* Taurine => 5-L-Glutamyl-taurine. (5-L-Glutamyl)-peptide + Taurine <=> Peptide + 5-L-Glutamyl-taurine (R01687, EC 2.3.2.2). Catalysed by gamma-glutamyltranspeptidase / glutathione hydrolase: PputGB1_2389, PputGB1_4654.
* Taurine => Aminoacetaldehyde + Sulfite. Taurine + 2-Oxoglutarate + Oxygen <=> Sulfite + Aminoacetaldehyde + Succinate + CO2 (R05320, EC 1.14.11.17). Catalysed by taurine dioxygenase: PputGB1_0254.
